Penicillin and cephalosporin biosynthesis in Myxococcus xanthus (strain DK 1622)
Subsystem of Path2Models BMID000000140860, a genome-scale metabolic model of Myxococcus xanthus (strain DK 1622). It holds 3 reactions and 5 genes.
The model assigns no subsystems; reactions are grouped by the KEGG pathway of their KEGG reaction, so a group may be only a fragment of its pathway. Arrows are two-way because the pipeline did not curate directions.

1. Penicillin hydrolase (MNXR60099_i), EC 3.5.2.6
   H2O + penicillin ⇌ penicilloic acid  (intracellular)
   Genes: MXAN_RS02100 or MXAN_RS26760

2. R04147 (MNXR15573_i), EC 5.1.1.17
   isopenicillin N(1-) ⇌ penicillin N(1-)  (intracellular)
   Genes: MXAN_RS27910 or MetaCyc_GIWU_5715_MONOMER

3. Penicillin amidohydrolase (MNXR56509_i), EC 3.5.1.11
   H2O + penicillin ⇌ 6-aminopenicillanic acid zwitterion + fatty acid anion  (intracellular)
   Genes: MetaCyc_GIWU_2882_MONOMER